Generated by homology with MetaCyc database (JunGeng/Microbiota-D3), a genome-scale metabolic model of Bacteroides fragilis YCH46: subsystems with one or two reactions (part 5 of 5)

1. 2-keto-3-methyl-valerate dehydrogenase;3-methyl-2-oxopentanoate dehydrogenase, EC 1.2.1.25
   (S)-3-methyl-2-oxopentanoate + CoA + NAD+ <=> 2-methylbutanoyl-CoA + CO2 + NADH  (system)
   Genes: YP_098776.1 or YP_098903.1
Subsystem: L-isoleucine degradation I

1. 4-hydroxybutyrate:CoA ligase (ADP-forming)
   4-hydroxybutanoate + ATP + CoA => 4-hydroxybutanoyl-CoA + ADP + phosphate  (system)
   Genes: YP_101765.1
2. methylmalonyl-CoA mutase, EC 5.4.99.2
   (R)-methylmalonyl-CoA <=> succinyl-CoA  (system)
   Genes: YP_101076.1 or YP_101077.1
Subsystem: crotonyl-CoA/ethylmalonyl-CoA/hydroxybutyryl-CoA cycle (engineered)

1. 3-fumarylpyruvate hydrolase, EC 3.7.1.20
   3-fumarylpyruvate + H2O => fumarate + H+ + pyruvate  (system)
   Genes: YP_101283.1
   Evidence: PMID 2256782
Subsystem: 5-nitroanthranilate degradation

1. 3-fumarylpyruvate hydrolase, EC 3.7.1.20
   3-fumarylpyruvate + H2O => fumarate + H+ + pyruvate  (system)
   Genes: YP_101283.1
   Evidence: PMID 2256782
Subsystem: gentisate degradation I

1. 1-carboxy-3-chloro-3-chlorobenzoate-cis-4,5-diol dehydrogenase
   5-chlorobenzoate-cis-3,4-diol + NAD+ => 5-chloroprotocatechuate + NADH + H+  (system)
   Genes: YP_098923.1
   Evidence: PMID 9322760
Subsystem: 3-chlorobenzoate degradation II (via protocatechuate)

1. riboflavin kinase, EC 2.7.1.26
   ATP + riboflavin => ADP + FMN + H+  (system)
   Genes: YP_101618.1
Subsystem: 5,6-dimethylbenzimidazole biosynthesis I (aerobic)

1. riboflavin kinase, EC 2.7.1.26
   ATP + riboflavin => ADP + FMN + H+  (system)
   Genes: YP_101618.1
Subsystem: roseoflavin biosynthesis

1. glucosyl-oleandomycin-exporting ATPase, EC 7.6.2.2
   ATP + H2O => ADP + H+ + phosphate  (system)
   Genes: YP_098866.1 or YP_099272.1 or YP_100994.1 or YP_101379.1
Subsystem: oleandomycin activation/inactivation

1. rhamnulokinase, EC 2.7.1.5
   ATP + CPD-16567 => ADP + H+ + L-rhamnulose 1-phosphate  (system)
   Genes: YP_097539.1
Subsystem: L-rhamnose degradation I

1. L-pHPG-L-Arg-D-pHPG-LSer-L-pHPG synthetase
   L-arginine + 5 ATP + 3 L-(4-hydroxyphenyl)glycine + L-serine + H2O => 5 AMP + L-4-hydroxyphenylglycine-L-arginyl-D-4-hydroxyphenylglycine-L-seryl-L 4-hydroxyphenylglycine + 5 diphosphate + 5 H+  (system)
   Genes: YP_100243.1
Subsystem: nocardicin A biosynthesis

1. D-xylulokinase;xylulose kinase;D-xyulokinase;D-xylulose kinase, EC 2.7.1.17
   ATP + D-xylulose => ADP + H+ + D-xylulose 5-phosphate  (system)
   Genes: YP_099542.1
Subsystem: D-arabitol degradation

1. D-xylose isomerase, EC 5.3.1.5
   Xylose <=> D-xylulose  (system)
   Genes: YP_099543.1
2. D-xylulokinase;xylulose kinase;D-xyulokinase;D-xylulose kinase, EC 2.7.1.17
   ATP + D-xylulose => ADP + H+ + D-xylulose 5-phosphate  (system)
   Genes: YP_099542.1
Subsystem: D-xylose degradation I

1. D-xylulokinase;xylulose kinase;D-xyulokinase;D-xylulose kinase, EC 2.7.1.17
   ATP + D-xylulose => ADP + H+ + D-xylulose 5-phosphate  (system)
   Genes: YP_099542.1
Subsystem: xylitol degradation

1. xanthosine phosphorylase;purine nucleoside phosphorylase, EC 2.4.2.1
   phosphate + xanthosine => alpha-D-ribose-1-phosphate + xanthine  (system)
   Genes: YP_100730.1
   Evidence: PMID 11337031, 12180982
Subsystem: xanthine and xanthosine salvage

1. UDP-glucose 6-dehydrogenase;UDP-glucose dehydrogenase, EC 1.1.1.22
   UDP-alpha-D-glucose + 2 NAD+ + H2O => 2 NADH + 3 H+ + UDP-alpha-D-glucuronate  (system)
   Genes: YP_099120.1 or YP_099578.1 or YP_101196.1
Subsystem: UDP-alpha-D-glucuronate biosynthesis (from UDP-glucose)

1. UDP-N-acetylglucosamine 2-epimerase;UDP-N-acetyl glucosamine 2-epimerase, EC 5.1.3.14
   UDP-N-acetyl-alpha-D-glucosamine <=> UDP-N-acetyl-alpha-D-mannosamine  (system)
   Genes: YP_098384.1 or YP_100933.1 or YP_101780.1
2. UDP-N-acetyl-D-mannosamine dehydrogenase, EC 1.1.1.336
   2 NAD+ + UDP-N-acetyl-alpha-D-mannosamine + H2O => 2 NADH + 3 H+ + UDP-N-acetyl-alpha-D-mannosaminuronate  (system)
   Genes: YP_098383.1 or YP_101781.1
Subsystem: UDP-N-acetyl-alpha-D-mannosaminouronate biosynthesis

1. UDP-glucose 4-epimerase;UDP-galactose 4-epimerase;UDP-D-glucose/UDP-D-galactose 4-epimerase;UDP-glucose-4-epimerase, EC 5.1.3.2
   UDP-alpha-D-glucose <=> UDP-alpha-D-galactose  (system)
   Genes: YP_099876.1
Subsystem: UDP-alpha-D-galactose biosynthesis

1. UDP-glucose 4-epimerase;UDP-galactose 4-epimerase;UDP-D-glucose/UDP-D-galactose 4-epimerase;UDP-glucose-4-epimerase, EC 5.1.3.2
   UDP-alpha-D-glucose <=> UDP-alpha-D-galactose  (system)
   Genes: YP_099876.1
Subsystem: colanic acid building blocks biosynthesis

1. UDP-glucose 4-epimerase;UDP-galactose 4-epimerase;UDP-D-glucose/UDP-D-galactose 4-epimerase;UDP-glucose-4-epimerase, EC 5.1.3.2
   UDP-alpha-D-glucose <=> UDP-alpha-D-galactose  (system)
   Genes: YP_099876.1
Subsystem: mycolyl-arabinogalactan-peptidoglycan complex biosynthesis

1. UDP-glucose 4-epimerase;UDP-galactose 4-epimerase;UDP-D-glucose/UDP-D-galactose 4-epimerase;UDP-glucose-4-epimerase, EC 5.1.3.2
   UDP-alpha-D-glucose <=> UDP-alpha-D-galactose  (system)
   Genes: YP_099876.1
Subsystem: superpathway of UDP-glucose-derived O-antigen building blocks biosynthesis

1. UDP-N-acetylglucosamine C4-epimerase;UDP-N-acetylgalactosamine 4-epimerase;UDP-N-acetylglucosamine 4-epimerase;UDP-N-acetylglucosamine 4'-epimerase;UDP-N-acetyl-glucosamine 4-epimerase, EC 5.1.3.7
   UDP-N-acetyl-alpha-D-glucosamine <=> UDP-N-acetyl-alpha-D-galactosamine  (system)
   Genes: YP_099876.1
Subsystem: UDP-N-acetyl-D-galactosamine biosynthesis I

1. UDP-glucuronate decarboxylase;UDP-D-xylose synthase;UDP-xylose synthase, EC 4.1.1.35
   H+ + UDP-alpha-D-glucuronate => CO2 + UDP-alpha-D-xylose  (system)
   Genes: YP_099413.1
Subsystem: UDP-alpha-D-xylose biosynthesis

1. UDP-glucuronate 4-epimerase;UDP-D-glucuronic acid 4-epimerase, EC 5.1.3.6
   UDP-alpha-D-glucuronate <=> UDP-alpha-D-galacturonate  (system)
   Genes: YP_099119.1 or YP_100717.1 or YP_101197.1
Subsystem: L-ascorbate biosynthesis V

1. UDP-glucuronate 4-epimerase;UDP-D-glucuronic acid 4-epimerase, EC 5.1.3.6
   UDP-alpha-D-glucuronate <=> UDP-alpha-D-galacturonate  (system)
   Genes: YP_099119.1 or YP_100717.1 or YP_101197.1
Subsystem: UDP-alpha-D-galacturonate biosynthesis I (from UDP-D-glucuronate)

1. isopropanol dehydrogenase;propan-2-ol dehydrogenase
   propan-2-ol + NAD+ <=> acetone + NADH + H+  (system)
   Genes: YP_098574.1
Subsystem: propane degradation I

1. isopropanol dehydrogenase;propan-2-ol dehydrogenase
   propan-2-ol + NAD+ <=> acetone + NADH + H+  (system)
   Genes: YP_098574.1
Subsystem: propane degradation II

1. (R)-2-methylmalate hydro-lyase (2-methylmaleate-forming), EC 4.2.1.35
   (R)-citramalate <=> citraconate + H2O  (system)
   Genes: YP_100723.1
Subsystem: 2,5-xylenol and 3,5-xylenol degradation

1. quinolinate phosphoribosyl transferase (decarboxylating);quinolinate phosphoribosyltransferase (decarboxylating);nicotinate-nucleotide pyrophosphorylase, EC 2.4.2.19
   2 H+ + 5-phospho-alpha-D-ribose 1-diphosphate + quinolinate => CO2 + beta-nicotinate D-ribonucleotide + diphosphate  (system)
   Genes: YP_098754.1
Subsystem: NAD biosynthesis from 2-amino-3-carboxymuconate semialdehyde

1. quercetin 2,3-dioxygenase, EC 1.13.11.24
   quercetin + oxygen => 2-protocatechuoylphloroglucinolcarboxylate + carbon monoxide  (system)
   Genes: YP_098739.1 or YP_100471.1
Subsystem: rutin degradation

1. pyruvate formate-lyase;pyruvate formate lyase, EC 2.3.1.54
   acetyl-CoA + formate <=> CoA + pyruvate  (system)
   Genes: YP_098622.1
Subsystem: pyruvate fermentation to ethanol I

1. triose phosphate isomerase;D-glyceraldehyde-3-phosphate aldose-ketose-isomerase;triosephosphate isomerase;triose-phosphate isomerase, EC 5.3.1.1
   D-glyceraldehyde 3-phosphate <=> glycerone phosphate  (system)
   Genes: YP_101232.1
Subsystem: sucrose degradation V (sucrose alpha-glucosidase)

1. pyruvate carboxylase, EC 6.4.1.1
   ATP + hydrogencarbonate + pyruvate => ADP + oxaloacetate + H+ + phosphate  (system)
   Genes: YP_098894.1 or YP_099174.1 or YP_100220.1
Subsystem: Methanobacterium thermoautotrophicum biosynthetic metabolism

1. pyrroline-5-carboxylate reductase;PCA reductase, EC 1.5.1.2
   (S)-1-pyrroline-5-carboxylate + NADH-P-OR-NOP + 2 H+ => NAD(P)+ + L-proline  (system)
   Genes: YP_097813.1
Subsystem: L-arginine degradation VI (arginase 2 pathway)

1. pyrroline-5-carboxylate reductase;PCA reductase, EC 1.5.1.2
   (S)-1-pyrroline-5-carboxylate + NADH-P-OR-NOP + 2 H+ => NAD(P)+ + L-proline  (system)
   Genes: YP_097813.1
Subsystem: L-ornithine degradation II (Stickland reaction)

1. pyrroline-5-carboxylate reductase;PCA reductase, EC 1.5.1.2
   (S)-1-pyrroline-5-carboxylate + NADH-P-OR-NOP + 2 H+ => NAD(P)+ + L-proline  (system)
   Genes: YP_097813.1
Subsystem: L-proline biosynthesis II (from arginine)

1. phosphomethylpyrimidine synthase, EC 4.1.99.17
   5-amino-1-(5-phospho-beta-D-ribosyl)imidazole + S-Adenosyl-L-methionine => 4-amino-2-methyl-5-(phosphooxymethyl)pyrimidine + carbon monoxide + 5'-deoxyadenosine + formate + L-methionine + 3 H+  (system)
   Genes: YP_099814.1
2. 4-amino-2-methyl-5-phosphomethylpyrimidine kinase;HMP-P kinase;4-amino-2-methyl-5-hydroxymethylpyrimidine phosphate kinase;hydroxymethylpyrimidine phosphate (HMP-P) kinase, EC 2.7.4.7
   4-amino-2-methyl-5-(phosphooxymethyl)pyrimidine + ATP => ADP + 4-amino-2-methyl-5-(diphosphooxymethyl)pyrimidine  (system)
   Genes: YP_099540.1
Subsystem: 4-amino-2-methyl-5-diphosphomethylpyrimidine biosynthesis

1. HMP kinase;4-amino-2-methyl-5-hydroxymethylpyrimidine kinase;hydroxymethylpyrimidine (HMP) kinase, EC 2.7.1.49
   ATP + 4-amino-2-methyl-5-pyrimidinemethanol => ADP + 4-amino-2-methyl-5-(phosphooxymethyl)pyrimidine + H+  (system)
   Genes: YP_099540.1
2. 4-amino-2-methyl-5-phosphomethylpyrimidine kinase;HMP-P kinase;4-amino-2-methyl-5-hydroxymethylpyrimidine phosphate kinase;hydroxymethylpyrimidine phosphate (HMP-P) kinase, EC 2.7.4.7
   4-amino-2-methyl-5-(phosphooxymethyl)pyrimidine + ATP => ADP + 4-amino-2-methyl-5-(diphosphooxymethyl)pyrimidine  (system)
   Genes: YP_099540.1
Subsystem: hydroxymethylpyrimidine salvage

1. solanesyl diphosphate synthase, EC 2.5.1.84
   7 isopentenyl diphosphate + geranyl diphosphate => all-trans-nonaprenyl diphosphate + 7 diphosphate  (system)
   Genes: YP_097375.1
Subsystem: nonaprenyl diphosphate biosynthesis I

1. phosphoserine transaminase;phosphoserine aminotransferase;3-phosphoserine aminotransferase, EC 2.6.1.52
   2-oxoglutarate + 3-phospho-L-serine <=> 3-phosphooxypyruvate + L-glutamate  (system)
   Genes: YP_099299.1
2. D-3-phosphoglycerate dehydrogenase, EC 1.1.1.95
   3-phospho-D-glycerate + NAD+ <=> 3-phosphooxypyruvate + NADH + H+  (system)
   Genes: YP_099300.1
Subsystem: L-cysteine biosynthesis IX (Trichomonas vaginalis)

1. ribose-phosphate pyrophosphokinase;ribose-phosphate diphosphokinase, EC 2.7.6.1
   ATP + ribose-5-phosphate <=> AMP + H+ + 5-phospho-alpha-D-ribose 1-diphosphate  (system)
   Genes: YP_099512.1
Subsystem: PRPP biosynthesis

1. protoporphyrinogen oxidase;protoporphyrinogen IX oxidase, EC 1.3.3.4
   3 oxygen + protoporphyrinogen IX => 3 hydrogen peroxide + protoporphyrin IX  (system)
   Genes: YP_099195.1
Subsystem: 3,8-divinyl-chlorophyllide a biosynthesis I (aerobic, light-dependent)

1. protoporphyrinogen oxidase;protoporphyrinogen IX oxidase, EC 1.3.3.4
   3 oxygen + protoporphyrinogen IX => 3 hydrogen peroxide + protoporphyrin IX  (system)
   Genes: YP_099195.1
Subsystem: 3,8-divinyl-chlorophyllide a biosynthesis III (aerobic, light independent)

1. protoporphyrinogen oxidase;protoporphyrinogen IX oxidase, EC 1.3.3.4
   3 oxygen + protoporphyrinogen IX => 3 hydrogen peroxide + protoporphyrin IX  (system)
   Genes: YP_099195.1
2. protoporphyrin ferrochelatase;deferrochelatase, EC 4.99.1.1
   ferroheme b + 2 H+ <=> Fe2+ + protoporphyrin IX  (system)
   Genes: YP_099497.1
Subsystem: heme b biosynthesis I (aerobic)

1. protoporphyrinogen oxidase;protoporphyrinogen IX oxidase, EC 1.3.3.4
   3 oxygen + protoporphyrinogen IX => 3 hydrogen peroxide + protoporphyrin IX  (system)
   Genes: YP_099195.1
2. protoporphyrin ferrochelatase;deferrochelatase, EC 4.99.1.1
   ferroheme b + 2 H+ <=> Fe2+ + protoporphyrin IX  (system)
   Genes: YP_099497.1
Subsystem: superpathway of heme b biosynthesis from uroporphyrinogen-III

1. threonine synthase, EC 4.2.3.1
   O-phospho-L-homoserine + H2O => phosphate + L-threonine  (system)
   Genes: YP_097893.1
Subsystem: L-threonine biosynthesis

1. 2-epi-5-epi-valiolone dehydrogenase
   2-epi-5-epi-valiolone + NAD+ => desmethyl gadusol + NADH + H+  (system)
   Genes: YP_101752.1
2. desmethyl gadusol O-methyltransferase
   desmethyl gadusol + S-Adenosyl-L-methionine => S-adenosyl-L-homocysteine + gadusol + H+  (system)
   Genes: YP_101752.1
Subsystem: gadusol biosynthesis

1. 5alpha-progesterone reductase;progesterone 5alpha-reductase, EC 1.3.1.22
   NADPH + progesterone + H+ => 5-alpha-pregnane-3,20-dione + NADP+  (system)
   Genes: YP_101028.1
Subsystem: allopregnanolone biosynthesis

1. 5alpha-progesterone reductase;progesterone 5alpha-reductase, EC 1.3.1.22
   NADPH + progesterone + H+ => 5-alpha-pregnane-3,20-dione + NADP+  (system)
   Genes: YP_101028.1
Subsystem: cardenolide biosynthesis

1. TMP diphosphorylase;thiamine-phosphate diphosphorylase;thiamine monophosphate pyrophosphorylase;thiamine phosphate synthase, EC 2.5.1.3
   4-amino-2-methyl-5-(diphosphooxymethyl)pyrimidine + H+ + 4-methyl-5-(2-phosphooxyethyl)thiazole => diphosphate + thiamine phosphate  (system)
   Genes: YP_099540.1 or YP_099812.1
Subsystem: thiamine diphosphate biosynthesis IV (eukaryotes)

1. TMP diphosphorylase;thiamine-phosphate diphosphorylase;thiamine monophosphate pyrophosphorylase;thiamine phosphate synthase, EC 2.5.1.3
   4-amino-2-methyl-5-(diphosphooxymethyl)pyrimidine + H+ + 4-methyl-5-(2-phosphooxyethyl)thiazole => diphosphate + thiamine phosphate  (system)
   Genes: YP_099540.1 or YP_099812.1
2. thiamine-monophosphate kinase;thiamine monophosphate kinase, EC 2.7.4.16
   ATP + thiamine phosphate => ADP + thiamine diphosphate  (system)
   Genes: YP_100731.1
Subsystem: thiamine salvage II

1. thiamine-monophosphate kinase;thiamine monophosphate kinase, EC 2.7.4.16
   ATP + thiamine phosphate => ADP + thiamine diphosphate  (system)
   Genes: YP_100731.1
Subsystem: thiamine diphosphate biosynthesis I (E. coli)

1. thiamine-monophosphate kinase;thiamine monophosphate kinase, EC 2.7.4.16
   ATP + thiamine phosphate => ADP + thiamine diphosphate  (system)
   Genes: YP_100731.1
Subsystem: thiamine salvage I

1. O-methyl-4-O-[alpha-L-rhamnopyranosyl-(1rarr3)-2-O-methyl-alpha-L-rhamnopyranosyl]-hydroxybenzoate fucosyltransferase
   GDP-beta-L-fucose + O-methyl-4-O-[alpha-L-rhamnopyranosyl-(1rarr3)-2-O-methyl-alpha-L-rhamnopyranosyl]-hydroxybenzoate => O-methyl-4-O-[alpha-L-fucopyranosyl-(1rarr3)-alpha-L-rhamnopyranosyl-(1rarr3)-2-O-methyl-alpha-L-rhamnopyranosyl]-hydroxybenzoate + GDP + H+  (system)
   Genes: YP_101783.1
Subsystem: p-HBAD biosynthesis

1. pyridoxine 5'-phosphate oxidase II;pyridoxine-5'-phosphate oxidase, EC 1.4.3.5
   oxygen + pyridoxine 5'-phosphate => hydrogen peroxide + pyridoxal 5'-phosphate  (system)
   Genes: YP_098738.1
2. pyridoxamine 5'-phosphate oxidase;pyridoxine-5'-phosphate oxidase;pyridoxiamine 5'- phosphate oxidase, EC 1.4.3.5
   oxygen + pyridoxamine 5'-phosphate + H2O => ammonium + hydrogen peroxide + pyridoxal 5'-phosphate  (system)
   Genes: YP_098738.1
Subsystem: pyridoxal 5'-phosphate salvage I

1. pyridoxine 5'-phosphate oxidase II;pyridoxine-5'-phosphate oxidase, EC 1.4.3.5
   oxygen + pyridoxine 5'-phosphate => hydrogen peroxide + pyridoxal 5'-phosphate  (system)
   Genes: YP_098738.1
2. pyridoxamine 5'-phosphate oxidase;pyridoxine-5'-phosphate oxidase;pyridoxiamine 5'- phosphate oxidase, EC 1.4.3.5
   oxygen + pyridoxamine 5'-phosphate + H2O => ammonium + hydrogen peroxide + pyridoxal 5'-phosphate  (system)
   Genes: YP_098738.1
Subsystem: pyridoxal 5'-phosphate salvage II (plants)

1. [alpha-L-rhamnopyranosyl-(1rarr3)-2-O-methyl-alpha-L-rhamnopyranosyl] dimycocerosyl phenol-phthiocerol fucosyltransferase
   GDP-beta-L-fucose + CPD-18681 => CPD-18682 + GDP + H+  (system)
   Genes: YP_101783.1
Subsystem: dimycocerosyl triglycosyl phenolphthiocerol biosynthesis

1. 6-phosphotagatose kinase;D-tagatose-6-phosphate kinase, EC 2.7.1.144
   ATP + D-tagatofuranose 6-phosphate => ADP + H+ + D-tagatofuranose 1,6-bisphosphate  (system)
   Genes: YP_097500.1
2. tagatose-1,6-bisphosphate aldolase;D-tagatose-1,6-bisphosphate aldolase;D-tagatose-1,6-diphosphate aldolase, EC 4.1.2.40
   D-tagatofuranose 1,6-bisphosphate => glycerone phosphate + D-glyceraldehyde 3-phosphate  (system)
   Genes: YP_100577.1
Subsystem: D-galactosamine and N-acetyl-D-galactosamine degradation

1. 6-phosphotagatose kinase;D-tagatose-6-phosphate kinase, EC 2.7.1.144
   ATP + D-tagatofuranose 6-phosphate => ADP + H+ + D-tagatofuranose 1,6-bisphosphate  (system)
   Genes: YP_097500.1
2. tagatose-1,6-bisphosphate aldolase;D-tagatose-1,6-bisphosphate aldolase;D-tagatose-1,6-diphosphate aldolase, EC 4.1.2.40
   D-tagatofuranose 1,6-bisphosphate => glycerone phosphate + D-glyceraldehyde 3-phosphate  (system)
   Genes: YP_100577.1
Subsystem: N-acetyl-D-galactosamine degradation

1. 6-phosphotagatose kinase;D-tagatose-6-phosphate kinase, EC 2.7.1.144
   ATP + D-tagatofuranose 6-phosphate => ADP + H+ + D-tagatofuranose 1,6-bisphosphate  (system)
   Genes: YP_097500.1
2. tagatose-1,6-bisphosphate aldolase;D-tagatose-1,6-bisphosphate aldolase;D-tagatose-1,6-diphosphate aldolase, EC 4.1.2.40
   D-tagatofuranose 1,6-bisphosphate => glycerone phosphate + D-glyceraldehyde 3-phosphate  (system)
   Genes: YP_100577.1
Subsystem: galactitol degradation

1. 6-phosphotagatose kinase;D-tagatose-6-phosphate kinase, EC 2.7.1.144
   ATP + D-tagatofuranose 6-phosphate => ADP + H+ + D-tagatofuranose 1,6-bisphosphate  (system)
   Genes: YP_097500.1
2. tagatose-1,6-bisphosphate aldolase;D-tagatose-1,6-bisphosphate aldolase;D-tagatose-1,6-diphosphate aldolase, EC 4.1.2.40
   D-tagatofuranose 1,6-bisphosphate => glycerone phosphate + D-glyceraldehyde 3-phosphate  (system)
   Genes: YP_100577.1
Subsystem: lactose and galactose degradation I

1. superoxide dismutase, EC 1.15.1.1
   2 H+ + 2 superoxide => hydrogen peroxide + oxygen  (system)
   Genes: YP_099810.1
Subsystem: ethylene biosynthesis III (microbes)

1. phosphoglucomutase;alpha-phosphoglucomutase, EC 5.4.2.2
   alpha-D-glucopyranose 1-phosphate <=> D-glucose-6-phosphate  (system)
   Genes: YP_098763.1
Subsystem: UDP-alpha-D-glucose biosynthesis I

1. phosphoglucomutase;alpha-phosphoglucomutase, EC 5.4.2.2
   alpha-D-glucopyranose 1-phosphate <=> D-glucose-6-phosphate  (system)
   Genes: YP_098763.1
2. phosphohexose isomerase;phosphoglucose isomerase;glucose-6-phosphate isomerase;Glucose-6-phosphate isomerase;glucose 6-phosphate isomerase, EC 5.3.1.9
   D-glucose-6-phosphate <=> beta-D-fructofuranose 6-phosphate  (system)
   Genes: YP_101088.1
Subsystem: chitin biosynthesis

1. phosphoglucomutase;alpha-phosphoglucomutase, EC 5.4.2.2
   alpha-D-glucopyranose 1-phosphate <=> D-glucose-6-phosphate  (system)
   Genes: YP_098763.1
Subsystem: glycogen biosynthesis I (from ADP-D-Glucose)

1. phosphoglucomutase;alpha-phosphoglucomutase, EC 5.4.2.2
   alpha-D-glucopyranose 1-phosphate <=> D-glucose-6-phosphate  (system)
   Genes: YP_098763.1
Subsystem: glycogen biosynthesis III (from alpha-maltose 1-phosphate)

1. phosphoglucomutase;alpha-phosphoglucomutase, EC 5.4.2.2
   alpha-D-glucopyranose 1-phosphate <=> D-glucose-6-phosphate  (system)
   Genes: YP_098763.1
Subsystem: glycogen degradation II

1. phosphoglucomutase;alpha-phosphoglucomutase, EC 5.4.2.2
   alpha-D-glucopyranose 1-phosphate <=> D-glucose-6-phosphate  (system)
   Genes: YP_098763.1
2. phosphohexose isomerase;phosphoglucose isomerase;glucose-6-phosphate isomerase;Glucose-6-phosphate isomerase;glucose 6-phosphate isomerase, EC 5.3.1.9
   D-glucose-6-phosphate <=> beta-D-fructofuranose 6-phosphate  (system)
   Genes: YP_101088.1
Subsystem: starch biosynthesis

1. phosphoglucomutase;alpha-phosphoglucomutase, EC 5.4.2.2
   alpha-D-glucopyranose 1-phosphate <=> D-glucose-6-phosphate  (system)
   Genes: YP_098763.1
Subsystem: starch degradation III

1. phosphoglucomutase;alpha-phosphoglucomutase, EC 5.4.2.2
   alpha-D-glucopyranose 1-phosphate <=> D-glucose-6-phosphate  (system)
   Genes: YP_098763.1
Subsystem: starch degradation V

1. phosphoglucomutase;alpha-phosphoglucomutase, EC 5.4.2.2
   alpha-D-glucopyranose 1-phosphate <=> D-glucose-6-phosphate  (system)
   Genes: YP_098763.1
2. phosphohexose isomerase;phosphoglucose isomerase;glucose-6-phosphate isomerase;Glucose-6-phosphate isomerase;glucose 6-phosphate isomerase, EC 5.3.1.9
   D-glucose-6-phosphate <=> beta-D-fructofuranose 6-phosphate  (system)
   Genes: YP_101088.1
Subsystem: sucrose degradation II (sucrose synthase)

1. phosphoglucomutase;alpha-phosphoglucomutase, EC 5.4.2.2
   alpha-D-glucopyranose 1-phosphate <=> D-glucose-6-phosphate  (system)
   Genes: YP_098763.1
2. phosphohexose isomerase;phosphoglucose isomerase;glucose-6-phosphate isomerase;Glucose-6-phosphate isomerase;glucose 6-phosphate isomerase, EC 5.3.1.9
   D-glucose-6-phosphate <=> beta-D-fructofuranose 6-phosphate  (system)
   Genes: YP_101088.1
Subsystem: sucrose degradation IV (sucrose phosphorylase)

1. sulfate adenylyltransferase;ATP sulfurylase, EC 2.7.7.4
   ATP + H+ + sulfate <=> adenosine 5'-phosphosulfate + diphosphate  (system)
   Genes: YP_098950.1 or YP_098951.1
Subsystem: assimilatory sulfate reduction II

1. sulfate adenylyltransferase;ATP sulfurylase, EC 2.7.7.4
   ATP + H+ + sulfate <=> adenosine 5'-phosphosulfate + diphosphate  (system)
   Genes: YP_098950.1 or YP_098951.1
Subsystem: assimilatory sulfate reduction III

1. sulfate adenylyltransferase;ATP sulfurylase, EC 2.7.7.4
   ATP + H+ + sulfate <=> adenosine 5'-phosphosulfate + diphosphate  (system)
   Genes: YP_098950.1 or YP_098951.1
Subsystem: dissimilatory sulfate reduction I (to hydrogen sufide))

1. sulfate adenylyltransferase;ATP sulfurylase, EC 2.7.7.4
   ATP + H+ + sulfate <=> adenosine 5'-phosphosulfate + diphosphate  (system)
   Genes: YP_098950.1 or YP_098951.1
Subsystem: dissimilatory sulfate reduction II (to thiosulfate)

1. sulfate adenylyltransferase;ATP sulfurylase, EC 2.7.7.4
   ATP + H+ + sulfate <=> adenosine 5'-phosphosulfate + diphosphate  (system)
   Genes: YP_098950.1 or YP_098951.1
Subsystem: sulfite oxidation III

1. phospho-N-acetylmuramoyl-pentapeptide-transferase, EC 2.7.8.13
   UDP-N-acetyl-alpha-D-muramoyl-L-alanyl-gamma-D-glutamyl-meso-2,6-diaminopimeloyl-D-alanyl-D-alanine + di-trans,octa-cis-undecaprenyl phosphate => undecaprenyldiphospho-N-acetylmuramoyl-L-alanyl-gamma-D-glutamyl-meso-2,6-diaminopimeloyl-D-alanyl-D-alanine + UMP  (system)
   Genes: YP_097592.1
2. N-acetylglucosaminyl transferase, EC 2.4.1.227
   undecaprenyldiphospho-N-acetylmuramoyl-L-alanyl-gamma-D-glutamyl-meso-2,6-diaminopimeloyl-D-alanyl-D-alanine + UDP-N-acetyl-alpha-D-glucosamine <=> ditrans,octacis-undecaprenyldiphospho-[(N-acetyl-beta-D-glucosaminyl)-(1,4)-]-N-acetyl-alpha-D-muramoyl-L-alanyl-gamma-D-glutamyl-meso-2,6-diaminopimeloyl-D-alanyl-D-alanine + H+ + UDP  (system)
   Genes: YP_097589.1
Subsystem: peptidoglycan biosynthesis I (meso-diaminopimelate containing)

1. phosphate acetyltransferase;phosphotransacetylase, EC 2.3.1.8
   acetyl-CoA + phosphate <=> acetyl phosphate + CoA  (system)
   Genes: YP_097761.1 or YP_101609.1
Subsystem: sulfoacetaldehyde degradation I

1. phosphate acetyltransferase;phosphotransacetylase, EC 2.3.1.8
   acetyl-CoA + phosphate <=> acetyl phosphate + CoA  (system)
   Genes: YP_097761.1 or YP_101609.1
Subsystem: sulfolactate degradation II

1. phosphohexose isomerase;phosphoglucose isomerase;glucose-6-phosphate isomerase;Glucose-6-phosphate isomerase;glucose 6-phosphate isomerase, EC 5.3.1.9
   D-glucose-6-phosphate <=> beta-D-fructofuranose 6-phosphate  (system)
   Genes: YP_101088.1
2. phosphomannose isomerase;mannose-6-phosphate isomerase, EC 5.3.1.8
   D-mannose-6-phosphate <=> beta-D-fructofuranose 6-phosphate  (system)
   Genes: YP_100218.1
Subsystem: 1,5-anhydrofructose degradation

1. phosphohexose isomerase;phosphoglucose isomerase;glucose-6-phosphate isomerase;Glucose-6-phosphate isomerase;glucose 6-phosphate isomerase, EC 5.3.1.9
   D-glucose-6-phosphate <=> beta-D-fructofuranose 6-phosphate  (system)
   Genes: YP_101088.1
2. sorbitol-6-phosphatase;sorbitol-6-phosphate phosphatase, EC 3.1.3.50
   D-sorbitol 6-phosphate + H2O => phosphate + D-sorbitol  (system)
   Genes: YP_101090.1
Subsystem: D-sorbitol biosynthesis I

1. phosphohexose isomerase;phosphoglucose isomerase;glucose-6-phosphate isomerase;Glucose-6-phosphate isomerase;glucose 6-phosphate isomerase, EC 5.3.1.9
   D-glucose-6-phosphate <=> beta-D-fructofuranose 6-phosphate  (system)
   Genes: YP_101088.1
Subsystem: UDP-N-acetyl-D-galactosamine biosynthesis III

1. phosphohexose isomerase;phosphoglucose isomerase;glucose-6-phosphate isomerase;Glucose-6-phosphate isomerase;glucose 6-phosphate isomerase, EC 5.3.1.9
   D-glucose-6-phosphate <=> beta-D-fructofuranose 6-phosphate  (system)
   Genes: YP_101088.1
Subsystem: UDP-N-acetyl-D-glucosamine biosynthesis I

1. phosphohexose isomerase;phosphoglucose isomerase;glucose-6-phosphate isomerase;Glucose-6-phosphate isomerase;glucose 6-phosphate isomerase, EC 5.3.1.9
   D-glucose-6-phosphate <=> beta-D-fructofuranose 6-phosphate  (system)
   Genes: YP_101088.1
Subsystem: sucrose biosynthesis III

1. phosphopantothenoylcysteine decarboxylase;4'-phosphopantothenoylcysteine decarboxylase, EC 4.1.1.36
   H+ + (R)-4'-phosphopantothenoyl-L-cysteine => CO2 + 4'-phosphopantetheine  (system)
   Genes: YP_100261.1
2. 4'-phosphopantetheine adenylyltransferase;pantetheine-phosphate adenylyltransferase;4'-phosphopantotheine adenylyltransferase, EC 2.7.7.3
   ATP + 4'-phosphopantetheine + H+ => 3'-dephospho-CoA + diphosphate  (system)
   Genes: YP_101817.1
Subsystem: coenzyme A biosynthesis II (eukaryotic)

1. 4-amino-4-deoxychorismate synthase;aminodeoxychorismate synthase, EC 2.6.1.85
   chorismate + L-glutamine <=> 4-amino-4-deoxychorismate + L-glutamate  (system)
   Genes: YP_099520.1
Subsystem: 4-aminobenzoate biosynthesis

1. serine acetyltransferase;serine O-acetyltransferase, EC 2.3.1.30
   acetyl-CoA + L-serine => O-acetyl-L-serine + CoA  (system)
   Genes: YP_097370.1
Subsystem: D-cycloserine biosynthesis

1. serine acetyltransferase;serine O-acetyltransferase, EC 2.3.1.30
   acetyl-CoA + L-serine => O-acetyl-L-serine + CoA  (system)
   Genes: YP_097370.1
Subsystem: L-cysteine biosynthesis VII (from S-sulfo-L-cysteine)

1. serine acetyltransferase;serine O-acetyltransferase, EC 2.3.1.30
   acetyl-CoA + L-serine => O-acetyl-L-serine + CoA  (system)
   Genes: YP_097370.1
Subsystem: seleno-amino acid biosynthesis (plants)

1. methionine adenosyltransferase;S-adenosylmethionine synthetase;S-adenosylmethionine synthase, EC 2.5.1.6
   ATP + L-methionine + H2O => diphosphate + phosphate + S-Adenosyl-L-methionine  (system)
   Genes: YP_097344.1
Subsystem: 2'-deoxymugineic acid phytosiderophore biosynthesis

1. methionine adenosyltransferase;S-adenosylmethionine synthetase;S-adenosylmethionine synthase, EC 2.5.1.6
   ATP + L-methionine + H2O => diphosphate + phosphate + S-Adenosyl-L-methionine  (system)
   Genes: YP_097344.1
Subsystem: S-adenosyl-L-methionine biosynthesis

1. methionine adenosyltransferase;S-adenosylmethionine synthetase;S-adenosylmethionine synthase, EC 2.5.1.6
   ATP + L-methionine + H2O => diphosphate + phosphate + S-Adenosyl-L-methionine  (system)
   Genes: YP_097344.1
Subsystem: ethylene biosynthesis I (plants)

1. O-acetylhomoserine aminocarboxypropyltransferase;O-acetyl-L-homoserine sulfhydrylase, EC 2.5.1.49
   O-acetyl-L-homoserine + methanethiol => acetate + L-methionine + H+  (system)
   Genes: YP_098275.1
Subsystem: S-methyl-5-thio-alpha-D-ribose 1-phosphate degradation II

1. omega-hydroxy-beta-dihydromenaquinone-9  sulfotransferase
   omega-hydroxy-beta-dihydromenaquinone-9 + 3'-phosphoadenylyl-sulfate => adenosine 3',5'-bisphosphate + omega-sulfo-beta-dihydromenaquinone-9 + H+  (system)
   Genes: YP_098952.1
   Evidence: PMID 18928249
Subsystem: omega-sulfo-II-dihydromenaquinone-9 biosynthesis

1. NMN amidohydrolase, EC 3.5.1.42
   beta-nicotinamide D-ribonucleotide + H2O => ammonium + beta-nicotinate D-ribonucleotide  (system)
   Genes: YP_099713.1
Subsystem: NAD salvage pathway II (PNC IV cycle)

1. nicotinate phosphoribosyltransferase;nicotinate phosphoribosyl transferase, EC 6.3.4.21
   ATP + nicotinate + 5-phospho-alpha-D-ribose 1-diphosphate + H2O => ADP + beta-nicotinate D-ribonucleotide + diphosphate + phosphate  (system)
   Genes: YP_100801.1
Subsystem: NAD salvage pathway I (PNC VI cycle)

1. nicotinate phosphoribosyltransferase;nicotinate phosphoribosyl transferase, EC 6.3.4.21
   ATP + nicotinate + 5-phospho-alpha-D-ribose 1-diphosphate + H2O => ADP + beta-nicotinate D-ribonucleotide + diphosphate + phosphate  (system)
   Genes: YP_100801.1
Subsystem: NAD salvage pathway V (PNC V cycle)

1. 2-oxo-6-methylthiohexanoate aminotransferase
   Amino-Acids-20 + 6-(methylsulfanyl)-2-oxohexanoate <=> 2-Oxo-carboxylates + L-dihomomethionine  (system)
   Genes: YP_101273.1
Subsystem: aliphatic glucosinolate biosynthesis, side chain elongation cycle

1. NAD kinase;NAD(+) kinase, EC 2.7.1.23
   ATP + NAD+ => ADP + NADP+ + H+  (system)
   Genes: YP_101244.1
Subsystem: NAD phosphorylation and dephosphorylation

1. NAD kinase;NAD(+) kinase, EC 2.7.1.23
   ATP + NAD+ => ADP + NADP+ + H+  (system)
   Genes: YP_101244.1
Subsystem: NAD phosphorylation and transhydrogenation

1. N-acetylglucosamine kinase;N-acetyl-D-glucosamine kinase, EC 2.7.1.59
   ATP + N-Acetyl-D-glucosamine => ADP + N-Acetyl-D-glucosamine 6-phosphate + H+  (system)
   Genes: YP_097845.1
Subsystem: N-acetylglucosamine degradation II

1. NADP-dependent methylene tetrahydrofolate dehydrogenase;NADP+-dependent methylenetetrahydrofolate dehydrogenase;NADP-dependent methylenetetrahydrofolate dehydrogenase;5,10-methylenetetrahydrofolate:NADP+ oxidoreductase, EC 1.5.1.5
   (-)CH2H4folate + NADP+ <=> 5-10-METHENYL-THF-GLU-N + NADPH  (system)
   Genes: YP_100498.1
2. methenyl tetrahydrofolate cyclohydrolase;methenyltetrahydrofolate cyclohydrolase;5,10-methenyltetrahydrofolate 5-hydrolase (decyclizing);5,10-methenyl-tetrahydropteroyl-[gamma-Glu] 5-hydrolase (decyclizing), EC 3.5.4.9
   5-10-METHENYL-THF-GLU-N + H2O <=> FORMYL-THF-GLU-N + H+  (system)
   Genes: YP_100498.1 or YP_101421.1
Subsystem: formaldehyde oxidation VII (THF pathway)

1. 4-deoxy-beta-L-erythro-hex-4-enopyranuronosyl-(1,4)-D-N-sulfoglucosamine hydrolase, EC 3.2.1.56
   4-deoxy-beta-L-erythro-hex-4-enopyranuronosyl-(1,4)-D-N-sulfoglucosamine + H2O => 4-deoxy-L-threo-hex-4-enopyranuronate + N-sulfo-D-glucosamine  (system)
   Genes: YP_097666.1
   Evidence: PMID 4730325
Subsystem: heparan sulfate degradation

1. 4-deoxy-beta-L-erythro-hex-4-enopyranuronosyl-(1,4)-D-N-sulfoglucosamine 6-O-sulfate hydrolase, EC 3.2.1.56
   4-deoxy-beta-L-erythro-hex-4-enopyranuronosyl-(1,4)-D-N-sulfoglucosamine 6-O-sulfate + H2O => 4-deoxy-L-threo-hex-4-enopyranuronate + N,6-O-disulfo-D-glucosamine  (system)
   Genes: YP_097666.1
   Evidence: PMID 4730325
Subsystem: heparin degradation

1. phosphomannose isomerase;mannose-6-phosphate isomerase, EC 5.3.1.8
   D-mannose-6-phosphate <=> beta-D-fructofuranose 6-phosphate  (system)
   Genes: YP_100218.1
Subsystem: D-mannose degradation

1. phosphomannose isomerase;mannose-6-phosphate isomerase, EC 5.3.1.8
   D-mannose-6-phosphate <=> beta-D-fructofuranose 6-phosphate  (system)
   Genes: YP_100218.1
2. mannitol-1-phosphatase;mannose-1-phosphate phosphatase, EC 3.1.3.22
   D-mannitol 1-phosphate + H2O => D-mannitol + phosphate  (system)
   Genes: YP_101090.1
Subsystem: mannitol biosynthesis

1. phosphomannose isomerase;mannose-6-phosphate isomerase, EC 5.3.1.8
   D-mannose-6-phosphate <=> beta-D-fructofuranose 6-phosphate  (system)
   Genes: YP_100218.1
Subsystem: mannitol degradation II

1. mannitol-1-phosphatase;mannose-1-phosphate phosphatase, EC 3.1.3.22
   D-mannitol 1-phosphate + H2O => D-mannitol + phosphate  (system)
   Genes: YP_101090.1
Subsystem: mannitol cycle

1. maltose phosphorylase, EC 2.4.1.8
   Maltose + phosphate <=> beta-D-glucopyranose 1-phosphate + D-Glucose  (system)
   Genes: YP_100588.1
Subsystem: maltose degradation

1. testosterone 5alpha-reductase, EC 1.3.1.22
   NADPH + H+ + testosterone => 17-beta-hydroxy-5-alpha-androstan-3-one + NADP+  (system)
   Genes: YP_101028.1
Subsystem: androgen biosynthesis